Cardiolipin Biosynthesis CL(i-12:0/13:0/i-15:0/22:0) (SMP0228196)

Organism: Homo sapiens
Category: Metabolite Pathway / Metabolic

Description:
Cardiolipin (CL) is an important component of the inner mitochondrial membrane where it constitutes about 20% of the total lipid composition. It is essential for the optimal function of numerous enzymes that are involved in mitochondrial energy metabolism (Wikipedia). Cardiolipin biosynthesis occurs mainly in the mitochondria, but there also exists an alternative synthesis route for CDP-diacylglycerol that takes place in the endoplasmic reticulum. This second route may supplement this pathway. All membrane-localized enzymes are coloured dark green in the image. First, dihydroxyacetone phosphate (or glycerone phosphate) from glycolysis is used by the cytosolic enzyme glycerol-3-phosphate dehydrogenase [NAD(+)] to synthesize sn-glycerol 3-phosphate. Second, the mitochondrial outer membrane enzyme glycerol-3-phosphate acyltransferase esterifies an acyl-group to the sn-1 position of sn-glycerol 3-phosphate to form 1-acyl-sn-glycerol 3-phosphate (lysophosphatidic acid or LPA). Third, the enzyme 1-acyl-sn-glycerol-3-phosphate acyltransferase converts LPA into phosphatidic acid (PA or 1,2-diacyl-sn-glycerol 3-phosphate) by esterifying an acyl-group to the sn-2 position of the glycerol backbone. PA is then transferred to the inner mitochondrial membrane to continue cardiolipin synthesis. Fourth, magnesium-dependent phosphatidate cytidylyltransferase catalyzes the conversion of PA into CDP-diacylglycerol. Fifth, CDP-diacylglycerol--glycerol-3-phosphate 3-phosphatidyltransferase synthesizes phosphatidylglycerophosphate (PGP). Sixth, phosphatidylglycerophosphatase and protein-tyrosine phosphatase dephosphorylates PGP to form phosphatidylglycerol (PG). Last, cardiolipin synthase catalyzes the synthesis of cardiolipin by transferring a phosphatidyl group from a second CDP-diacylglycerol to PG. It requires a divalent metal cation cofactor.

Proteins:
Glycerol-3-phosphate dehydrogenase [NAD(+)], cytoplasmic (GPD1, P21695); 1-Acyl-sn-glycerol-3-phosphate acyltransferase epsilon (AGPAT5, Q9NUQ2); Phosphatidate cytidylyltransferase 2 (CDS2, O95674); CDP-diacylglycerol--glycerol-3-phosphate 3-phosphatidyltransferase, mitochondrial (PGS1, Q32NB8); Phosphatidylglycerophosphatase and protein-tyrosine phosphatase 1 (PTPMT1, Q8WUK0); Cardiolipin synthase (CRLS1, Q9UJA2); Glycerol-3-phosphate acyltransferase

Genes in the diagram:
GPAM

Metabolites:
Coenzyme A; Cytidine monophosphate; Cytidine triphosphate; Dihydroxyacetone phosphate; Glycerol 3-phosphate; Hydrogen Ion; Isododecanoyl-CoA; LysoPA(i-12:0/0:0); NAD; NADH; PG(16:0/16:0); Phosphate; Pyrophosphate; Tridecanoyl-CoA; Water

Reactions among these elements:
1. Dihydroxyacetone phosphate + NADH => Glycerol 3-phosphate + NAD; catalysed by Glycerol-3-phosphate dehydrogenase [NAD(+)], cytoplasmic (GPD1)
2. Isododecanoyl-CoA + Glycerol 3-phosphate => Coenzyme A + LysoPA(i-12:0/0:0); catalysed by Glycerol-3-phosphate acyltransferase (GPAM)

References:
PMID 16678169, PMID 21173190, PMID 22409430, PMID 16460752, PMID 24549054, PMID 7772607, PMID 14702039, PMID 17974005